One subsystem of 1100700.0 (lanl/friendlyNets), a genome-scale metabolic model of Limnohabitans sp. 2KL-3: 4 reactions and 11 genes.
The model file names no subsystems; reactions are grouped by the subsystem or pathway that their identifiers have in BiGG, VMH, KEGG or MetaCyc, so a group may be only a fragment of its pathway.

1. ATP:D-ribulose-5-phosphate 1-phosphotransferase, EC 2.7.1.19
   ATP + D-Ribulose5-phosphate -> D-Ribulose 1,5-bisphosphate + ADP + H+  (cytosol)
   Genes: WP_089952921.1

2. 3-phospho-D-glycerate carboxy-lyase (dimerizing; D-ribulose-1,5-bisphosphate-forming), EC 4.1.1.39
   H2O + CO2 + D-Ribulose 1,5-bisphosphate <-> 2 H+ + 2 3-Phosphoglycerate  (cytosol)
   Genes: WP_089953144.1 or WP_089952944.1 or WP_062402883.1

3. Sedoheptulose 1,7-bisphosphate D-glyceraldehyde-3-phosphate-lyase, EC 4.1.2.-, 4.1.2.13
   Sedoheptulose 1,7-bisphosphate <-> D-Erythrose4-phosphate + Glycerone-phosphate  (cytosol)
   Genes: WP_089952917.1 or WP_089962549.1

4. D-Fructose 6-phosphate:D-glyceraldehyde-3-phosphate glycolaldehyde transferase, EC 2.2.1.1
   D-fructose-6-phosphate + Glyceraldehyde3-phosphate <-> D-Xylulose5-phosphate + D-Erythrose4-phosphate  (cytosol)
   Genes: WP_089963914.1 or WP_089963912.1 or WP_089963896.1 or WP_228769069.1 or WP_089955484.1

Subsystem: Carbon fixation in photosynthetic organisms